# Biosynthesis of cofactors - Kovacikia minuta (part 2 of 2)
KEGG pathway kov01240
Organism: Kovacikia minuta (Prokaryotes > Bacteria > Cyanobacteriota > Kovacikia)
Derived from the reference map by orthology, which does not show that the pathway is active here.

[Riboflavin biosynthesis, plants and bacteria, GTP => riboflavin/FMN/FAD (module M00125, partly present)]
5. New starting compound: D-Ribulose 5-phosphate => L-3,4-Dihydroxybutan-2-one 4-phosphate. D-Ribulose 5-phosphate <=> L-3,4-Dihydroxybutan-2-one 4-phosphate + Formate (R07281, EC 4.1.99.12). Catalysed by 3,4-dihydroxy 2-butanone 4-phosphate synthase / GTP cyclohydrolase II: ribA.
6. 5-Amino-6-(1-D-ribitylamino)uracil + L-3,4-Dihydroxybutan-2-one 4-phosphate => 6,7-Dimethyl-8-(D-ribityl)lumazine. 5-Amino-6-(1-D-ribitylamino)uracil + L-3,4-Dihydroxybutan-2-one 4-phosphate <=> 6,7-Dimethyl-8-(D-ribityl)lumazine + 2 H2O + Orthophosphate (R04457, EC 2.5.1.78). Catalysed by 6,7-dimethyl-8-ribityllumazine synthase: ribH (K9N68_12265).
7. 6,7-Dimethyl-8-(D-ribityl)lumazine => Riboflavin. 2 6,7-Dimethyl-8-(D-ribityl)lumazine <=> Riboflavin + 5-Amino-6-(1-D-ribitylamino)uracil (R00066, EC 2.5.1.9). Catalysed by riboflavin synthase: ribE (K9N68_19315).
8. Riboflavin => FMN. Reaction R00549. No gene is listed for this step.
9. FMN => FAD. Reaction R00161. No gene is listed for this step.

[De novo pyrimidine biosynthesis, glutamine (+ PRPP) => UMP (module M00051, partly present)]
1. L-Glutamine => Carbamoyl phosphate. 2 ATP + L-Glutamine + HCO3- + H2O <=> 2 ADP + Orthophosphate + L-Glutamate + Carbamoyl phosphate (R00575, EC 6.3.5.5). Catalysed by carbamoyl-phosphate synthase small subunit: carA (K9N68_11145).
2. Carbamoyl phosphate => N-Carbamoyl-L-aspartate. Carbamoyl phosphate + L-Aspartate <=> Orthophosphate + N-Carbamoyl-L-aspartate (R01397, EC 2.1.3.2). Catalysed by aspartate carbamoyltransferase catalytic subunit: K9N68_14630.
3. N-Carbamoyl-L-aspartate => (S)-Dihydroorotate. (S)-Dihydroorotate + H2O <=> N-Carbamoyl-L-aspartate (R01993, EC 3.5.2.3). Catalysed by dihydroorotase: K9N68_22055, K9N68_30045, K9N68_30055.
4. (S)-Dihydroorotate => Orotate. (S)-Dihydroorotate + Quinone <=> Orotate + Hydroquinone (R01868, EC 1.3.5.2). Catalysed by dihydroorotate dehydrogenase: K9N68_20650.
5. Orotate + 5-Phospho-alpha-D-ribose 1-diphosphate => Orotidine 5'-phosphate. Orotidine 5'-phosphate + Diphosphate <=> Orotate + 5-Phospho-alpha-D-ribose 1-diphosphate (R01870, EC 2.4.2.10). Catalysed by orotate phosphoribosyltransferase: pyrE (K9N68_23650); uridine monophosphate synthetase: K9N68_17490.
6. Orotidine 5'-phosphate => UMP. Orotidine 5'-phosphate <=> UMP + CO2 (R00965, EC 4.1.1.23). Catalysed by orotidine-5'-phosphate decarboxylase: pyrF (K9N68_01695); uridine monophosphate synthetase: K9N68_17490.

[Pimeloyl-ACP biosynthesis, BioC-BioH pathway, malonyl-ACP => pimeloyl-ACP (module M00572, partly present)]
1. Malonyl-[acyl-carrier protein] => Malonyl-[acp] methyl ester. Reaction R09543. No gene is listed for this step.
2. Malonyl-[acp] methyl ester => 3-Ketoglutaryl-[acp] methyl ester. Malonyl-[acp] methyl ester + Malonyl-[acyl-carrier protein] <=> 3-Ketoglutaryl-[acp] methyl ester + CO2 + Acyl-carrier protein (R10115, EC 2.3.1.179). Catalysed by 3-oxoacyl-[acyl-carrier-protein] synthase II: fabF (K9N68_00125), K9N68_26015.
3. 3-Ketoglutaryl-[acp] methyl ester => 3-Hydroxyglutaryl-[acp] methyl ester. 3-Ketoglutaryl-[acp] methyl ester + NADPH + H+ <=> 3-Hydroxyglutaryl-[acp] methyl ester + NADP+ (R10116, EC 1.1.1.100). Catalysed by 3-oxoacyl-[acyl-carrier protein] reductase: fabG (K9N68_03005), K9N68_34875.
4. 3-Hydroxyglutaryl-[acp] methyl ester => Enoylglutaryl-[acp] methyl ester. Reaction R10117. No gene is listed for this step.
5. Enoylglutaryl-[acp] methyl ester => Glutaryl-[acp] methyl ester. Enoylglutaryl-[acp] methyl ester + NADPH + H+ <=> Glutaryl-[acp] methyl ester + NADP+ (R10118, EC 1.3.1.10). Catalysed by enoyl-[acyl-carrier protein] reductase I: fabI (K9N68_12465).
6. Glutaryl-[acp] methyl ester => 3-Ketopimeloyl-[acp] methyl ester. Glutaryl-[acp] methyl ester + Malonyl-[acyl-carrier protein] <=> 3-Ketopimeloyl-[acp] methyl ester + CO2 + Acyl-carrier protein (R10119, EC 2.3.1.179). Catalysed by 3-oxoacyl-[acyl-carrier-protein] synthase II: fabF, K9N68_26015.
7. 3-Ketopimeloyl-[acp] methyl ester => 3-Hydroxypimeloyl-[acp] methyl ester. 3-Ketopimeloyl-[acp] methyl ester + NADPH + H+ <=> 3-Hydroxypimeloyl-[acp] methyl ester + NADP+ (R10120, EC 1.1.1.100). Catalysed by 3-oxoacyl-[acyl-carrier protein] reductase: fabG, K9N68_34875.
8. 3-Hydroxypimeloyl-[acp] methyl ester => Enoylpimeloyl-[acp] methyl ester. Reaction R10121. No gene is listed for this step.
9. Enoylpimeloyl-[acp] methyl ester => Pimeloyl-[acyl-carrier protein] methyl ester. Enoylpimeloyl-[acp] methyl ester + NADPH + H+ <=> Pimeloyl-[acyl-carrier protein] methyl ester + NADP+ (R10122, EC 1.3.1.10). Catalysed by enoyl-[acyl-carrier protein] reductase I: fabI.
10. Pimeloyl-[acyl-carrier protein] methyl ester => Pimeloyl-[acyl-carrier protein]. Reaction R09725. No gene is listed for this step.

[Pantothenate biosynthesis, valine/L-aspartate => pantothenate (module M00119, partly present)]
1. L-Valine <=> 3-Methyl-2-oxobutanoic acid. L-Valine + 2-Oxoglutarate <=> 3-Methyl-2-oxobutanoic acid + L-Glutamate (R01214, EC 2.6.1.42). Catalysed by branched-chain amino acid aminotransferase: K9N68_09550.
2. 3-Methyl-2-oxobutanoic acid => 2-Dehydropantoate. 5,10-Methylenetetrahydrofolate + 3-Methyl-2-oxobutanoic acid + H2O <=> Tetrahydrofolate + 2-Dehydropantoate (R01226, EC 2.1.2.11). Catalysed by 3-methyl-2-oxobutanoate hydroxymethyltransferase: panB (K9N68_24945).
3. 2-Dehydropantoate => (R)-Pantoate. Reaction R02472. No gene is listed for this step.
4. New starting compound: L-Aspartate => beta-Alanine. L-Aspartate <=> beta-Alanine + CO2 (R00489, EC 4.1.1.11). Catalysed by aspartate 1-decarboxylase: K9N68_20815.
5. (R)-Pantoate + beta-Alanine => Pantothenate. ATP + (R)-Pantoate + beta-Alanine <=> AMP + Diphosphate + Pantothenate (R02473, EC 6.3.2.1). Catalysed by pantoate ligase / CMP/dCMP kinase: K9N68_22015.

[C1-unit interconversion, prokaryotes (module M00140, partly present)]
1. Tetrahydrofolate => 5,10-Methylenetetrahydrofolate. 5,10-Methylenetetrahydrofolate + Glycine + H2O <=> Tetrahydrofolate + L-Serine (R00945, EC 2.1.2.1). Catalysed by glycine hydroxymethyltransferase: K9N68_27860.
2. 5,10-Methylenetetrahydrofolate <=> 5,10-Methenyltetrahydrofolate. 5,10-Methylenetetrahydrofolate + NADP+ <=> 5,10-Methenyltetrahydrofolate + NADPH (R01220, EC 1.5.1.5). Catalysed by methylenetetrahydrofolate dehydrogenase (NADP+) / methenyltetrahydrofolate cyclohydrolase: folD (K9N68_00410).
3. 5,10-Methenyltetrahydrofolate <=> 10-Formyltetrahydrofolate. 5,10-Methenyltetrahydrofolate + H2O <=> 10-Formyltetrahydrofolate + H+ (R01655, EC 3.5.4.9). Catalysed by methylenetetrahydrofolate dehydrogenase (NADP+) / methenyltetrahydrofolate cyclohydrolase: folD.
4. 10-Formyltetrahydrofolate => Tetrahydrofolate. Reaction R00943. No gene is listed for this step.

[Thiamine biosynthesis, archaea, AIR (+ NAD+) => TMP/TPP (module M00896, partly present)]
1. Glycine + NAD+ => ADP-5-ethyl-4-methylthiazole-2-carboxylate. Reaction R12026. No gene is listed for this step.
2. ADP-5-ethyl-4-methylthiazole-2-carboxylate => 2-(2-Carboxy-4-methylthiazol-5-yl)ethyl phosphate. Reaction R10711. No gene is listed for this step.
3. New starting compound: Aminoimidazole ribotide => 4-Amino-2-methyl-5-(phosphooxymethyl)pyrimidine. Aminoimidazole ribotide + S-Adenosyl-L-methionine <=> 4-Amino-2-methyl-5-(phosphooxymethyl)pyrimidine + 5'-Deoxyadenosine + L-Methionine + Formate + CO (R03472, EC 4.1.99.17). Catalysed by phosphomethylpyrimidine synthase: thiC (K9N68_27960).
4. 4-Amino-2-methyl-5-(phosphooxymethyl)pyrimidine => 4-Amino-5-hydroxymethyl-2-methylpyrimidine diphosphate. ATP + 4-Amino-2-methyl-5-(phosphooxymethyl)pyrimidine <=> ADP + 4-Amino-5-hydroxymethyl-2-methylpyrimidine diphosphate (R04509, EC 2.7.4.7). Catalysed by hydroxymethylpyrimidine/phosphomethylpyrimidine kinase: thiD (K9N68_30125).
5. 4-Amino-5-hydroxymethyl-2-methylpyrimidine diphosphate + 2-(2-Carboxy-4-methylthiazol-5-yl)ethyl phosphate => Thiamin monophosphate. 4-Amino-5-hydroxymethyl-2-methylpyrimidine diphosphate + 2-(2-Carboxy-4-methylthiazol-5-yl)ethyl phosphate <=> Thiamin monophosphate + Diphosphate + CO2 (R10712, EC 2.5.1.3). Catalysed by thiamine-phosphate pyrophosphorylase: K9N68_25560.
6. Thiamin monophosphate => Thiamin diphosphate. Reaction R00617. No gene is listed for this step.

[Lipoic acid biosynthesis, plants and bacteria, octanoyl-ACP => dihydrolipoyl-E2/H (module M00881, partly present)]
1. Octanoyl-[acp] => [Lipoyl-carrier protein E2]-N6-octanoyl-L-lysine. Reaction R12427. No gene is listed for this step.
2. [Lipoyl-carrier protein E2]-N6-octanoyl-L-lysine => Enzyme N6-(dihydrolipoyl)lysine. [Lipoyl-carrier protein E2]-N6-octanoyl-L-lysine + [Fe-S] cluster scaffold protein carrying a [4Fe-4S]2+ cluster + 2 S-Adenosyl-L-methionine + 2 Reduced [2Fe-2S] ferredoxin + 8 H+ <=> Enzyme N6-(dihydrolipoyl)lysine + [Fe-S] cluster scaffold protein + 2 Hydrogen sulfide + 4 Fe2+ + 2 L-Methionine + 2 5'-Deoxyadenosine + 2 Oxidized [2Fe-2S] ferredoxin (R12423, EC 2.8.1.8). Catalysed by lipoyl synthase: lipA (K9N68_24190), lipA (K9N68_31530).
3. From the substrate of step 1: Octanoyl-[acp] => [Glycine cleavage system H]-N6-octanoyl-L-lysine. Reaction R12428. No gene is listed for this step.
4. [Glycine cleavage system H]-N6-octanoyl-L-lysine => Dihydrolipoylprotein. [Glycine cleavage system H]-N6-octanoyl-L-lysine + [Fe-S] cluster scaffold protein carrying a [4Fe-4S]2+ cluster + 2 S-Adenosyl-L-methionine + 2 Reduced [2Fe-2S] ferredoxin + 8 H+ <=> Dihydrolipoylprotein + [Fe-S] cluster scaffold protein + 2 Hydrogen sulfide + 4 Fe2+ + 2 L-Methionine + 2 5'-Deoxyadenosine + 2 Oxidized [2Fe-2S] ferredoxin (R12424, EC 2.8.1.8). Catalysed by lipoyl synthase: lipA.

[Further reactions]
  1-Deoxy-D-xylulose 5-phosphate + Iminoglycine + Thiocarboxy-[sulfur-carrier protein] => 2-[(2R,5Z)-2-Carboxy-4-methylthiazol-5(2H)-ylidene]ethyl phosphate. 1-Deoxy-D-xylulose 5-phosphate + Iminoglycine + Thiocarboxy-[sulfur-carrier protein] <=> 2-[(2R,5Z)-2-Carboxy-4-methylthiazol-5(2H)-ylidene]ethyl phosphate + Sulfur-carrier protein + 2 H2O (R10247, EC 2.8.1.10). Catalysed by thiazole synthase: K9N68_31980.
  Chorismate <=> 4-Hydroxybenzoate. 4-Hydroxybenzoate + Pyruvate <=> Chorismate (R01302, EC 4.1.3.40). Catalysed by chorismate lyase: K9N68_23030.
  4-Hydroxybenzoate + all-trans-Polyprenyl diphosphate => 4-Hydroxy-3-polyprenylbenzoate. all-trans-Polyprenyl diphosphate + 4-Hydroxybenzoate <=> 4-Hydroxy-3-polyprenylbenzoate + Diphosphate (R05000, EC 2.5.1.39). Catalysed by 4-hydroxybenzoate polyprenyltransferase: K9N68_05395.
  4-Hydroxy-3-polyprenylbenzoate => 2-Polyprenylphenol. 2-Polyprenylphenol + CO2 <=> 4-Hydroxy-3-polyprenylbenzoate (R04985, EC 4.1.1.98). Catalysed by 4-hydroxy-3-polyprenylbenzoate decarboxylase: K9N68_19195; flavin prenyltransferase: K9N68_07605.
  Coproporphyrin III => Fe-coproporphyrin III. Fe-coproporphyrin III + 2 H+ <=> Coproporphyrin III + Fe2+ (R11329, EC 4.99.1.9). Catalysed by protoporphyrin/coproporphyrin ferrochelatase: hemH, K9N68_24425.
  D-Fructose 6-phosphate => D-Mannose 6-phosphate. D-Mannose 6-phosphate <=> D-Fructose 6-phosphate (R00772, EC 5.3.1.8). Catalysed by mannose-6-phosphate isomerase: K9N68_10055, K9N68_14945, K9N68_26580.
  GDP-mannose <=> GDP-L-galactose (R00889, EC 5.1.3.18). Catalysed by GDP-D-mannose 3', 5'-epimerase: K9N68_11540.
  7,8-Dihydroneopterin => 6-(Hydroxymethyl)-7,8-dihydropterin. 7,8-Dihydroneopterin <=> Glycolaldehyde + 6-(Hydroxymethyl)-7,8-dihydropterin (R03504, EC 4.1.2.25). Catalysed by 7,8-dihydroneopterin aldolase/epimerase/oxygenase: folB (K9N68_00990).
  6-(Hydroxymethyl)-7,8-dihydropterin => Dihydropteroate. 6-(Hydroxymethyl)-7,8-dihydropterin + 4-Aminobenzoate <=> Dihydropteroate + H2O (R03066, EC 2.5.1.15). Catalysed by dihydropteroate synthase: folP (K9N68_30305).
  6-Hydroxymethyl-7,8-dihydropterin diphosphate => Dihydropteroate. 6-Hydroxymethyl-7,8-dihydropterin diphosphate + 4-Aminobenzoate <=> Diphosphate + Dihydropteroate (R03067, EC 2.5.1.15). Catalysed by dihydropteroate synthase: folP.
  Dihydropteroate => Dihydrofolate. ATP + Dihydropteroate + L-Glutamate <=> ADP + Orthophosphate + Dihydrofolate (R02237, EC 6.3.2.12, 6.3.2.17). Catalysed by dihydrofolate synthase / folylpolyglutamate synthase: K9N68_16195.
  UDP-glucose => UDP-glucuronate. UDP-glucose + H2O + 2 NAD+ <=> UDP-glucuronate + 2 NADH + 2 H+ (R00286, EC 1.1.1.22). Catalysed by UDPglucose 6-dehydrogenase: K9N68_10965, K9N68_10980, K9N68_11545.
  L-Gulonate => L-Gulono-1,4-lactone. L-Gulono-1,4-lactone + H2O <=> L-Gulonate (R02933, EC 3.1.1.17). Catalysed by gluconolactonase: K9N68_21725.
  3-Amino-2-oxopropyl phosphate => Pyridoxine phosphate. 3-Amino-2-oxopropyl phosphate + 1-Deoxy-D-xylulose 5-phosphate <=> Pyridoxine phosphate + Orthophosphate + 2 H2O (R05838, EC 2.6.99.2). Catalysed by pyridoxine 5-phosphate synthase: K9N68_16315.
  Pyridoxine phosphate => Pyridoxal phosphate. Pyridoxine phosphate + Oxygen <=> Hydrogen peroxide + Pyridoxal phosphate (R00278, EC 1.4.3.5). Catalysed by pyridoxamine 5'-phosphate oxidase: K9N68_10670.
  5-Amino-6-(1-D-ribitylamino)uracil => 5-Amino-5-(4-hydroxybenzyl)-6-(D-ribitylimino)-5,6-dihydrouracil. 5-Amino-6-(1-D-ribitylamino)uracil + L-Tyrosine + S-Adenosyl-L-methionine <=> 5-Amino-5-(4-hydroxybenzyl)-6-(D-ribitylimino)-5,6-dihydrouracil + Iminoglycine + L-Methionine + 5'-Deoxyadenosine (R12161, EC 2.5.1.147). Catalysed by 5-amino-6-(D-ribitylamino)uracil---L-tyrosine 4-hydroxyphenyl transferase: cofH (K9N68_30215).
  5-Amino-5-(4-hydroxybenzyl)-6-(D-ribitylimino)-5,6-dihydrouracil => 7,8-Didemethyl-8-hydroxy-5-deazariboflavin. 5-Amino-5-(4-hydroxybenzyl)-6-(D-ribitylimino)-5,6-dihydrouracil + S-Adenosyl-L-methionine <=> 7,8-Didemethyl-8-hydroxy-5-deazariboflavin + Ammonia + L-Methionine + 5'-Deoxyadenosine (R12162, EC 4.3.1.32). Catalysed by 7,8-didemethyl-8-hydroxy-5-deazariboflavin synthase: cofG (K9N68_32855).
  (2R)-O-Phospho-3-sulfolactate => (2R)-3-Sulfolactate. (2R)-O-Phospho-3-sulfolactate + H2O <=> (2R)-3-Sulfolactate + Orthophosphate (R05789, EC 3.1.3.71). Catalysed by 2-phosphosulfolactate phosphatase: K9N68_00305, K9N68_20450.
  8-Amino-7-(carboxyamino)nonanoate => Dethiobiotin. 8-Amino-7-(carboxyamino)nonanoate + ATP <=> Dethiobiotin + ADP + Orthophosphate (R12934, EC 6.3.3.3). Catalysed by dethiobiotin synthetase: bioD.
  gamma-L-Glutamyl-L-cysteine => Glutathione. ATP + gamma-L-Glutamyl-L-cysteine + Glycine <=> ADP + Orthophosphate + Glutathione (R00497, EC 6.3.2.3). Catalysed by glutathione synthase: gshB (K9N68_11250).
  Phytyl diphosphate + Homogentisate => 2-Methyl-6-phytylquinol. Phytyl diphosphate + Homogentisate <=> 2-Methyl-6-phytylquinol + Diphosphate + CO2 (R07500, EC 2.5.1.115). Catalysed by homogentisate phytyltransferase / homogentisate geranylgeranyltransferase: K9N68_24365.
  2,3-Dimethyl-5-phytylquinol <=> gamma-Tocopherol (R07502, EC 5.5.1.24). Catalysed by tocopherol cyclase: K9N68_14070.
  2-Methyl-6-phytylquinol <=> delta-Tocopherol (R07503, EC 5.5.1.24). Catalysed by tocopherol cyclase: K9N68_14070.
  Heme => Heme O. Heme + H2O + trans,trans-Farnesyl diphosphate <=> Heme O + Diphosphate (R07411, EC 2.5.1.141). Catalysed by heme o synthase: K9N68_06485.
  Heme O => Heme A. Heme O + H2O + 2 Acceptor <=> Heme A + 2 Reduced acceptor (R07412, EC 1.17.99.9). Catalysed by heme a synthase: K9N68_06490.
  GTP => 7,8-Dihydroneopterin 3'-triphosphate. GTP + H2O <=> 7,8-Dihydroneopterin 3'-triphosphate + Formate (R00424, EC 3.5.4.16). Catalysed by GTP cyclohydrolase IA: folE (K9N68_11160).
  7,8-Dihydroneopterin 3'-triphosphate => 6-Pyruvoyltetrahydropterin. 7,8-Dihydroneopterin 3'-triphosphate <=> 6-Pyruvoyltetrahydropterin + Triphosphate (R04286, EC 4.2.3.12). Catalysed by 6-pyruvoyltetrahydropterin/6-carboxytetrahydropterin synthase: K9N68_19875, K9N68_26715.
  4-Methyl-5-(2-phosphooxyethyl)thiazole + 4-Amino-5-hydroxymethyl-2-methylpyrimidine diphosphate => Thiamin monophosphate. 4-Amino-5-hydroxymethyl-2-methylpyrimidine diphosphate + 4-Methyl-5-(2-phosphooxyethyl)thiazole <=> Diphosphate + Thiamin monophosphate (R03223, EC 2.5.1.3). Catalysed by thiamine-phosphate pyrophosphorylase: K9N68_25560.
  NAD+ => NADP+. ATP + NAD+ <=> ADP + NADP+ (R00104, EC 2.7.1.23). Catalysed by NAD+ kinase: K9N68_29150, K9N68_30905.
  Tetrahydrofolate <=> THF-L-glutamate. ATP + Tetrahydrofolate + L-Glutamate <=> ADP + Orthophosphate + THF-L-glutamate (R00942, EC 6.3.2.17). Catalysed by dihydrofolate synthase / folylpolyglutamate synthase: K9N68_16195.
  UDP-glucuronate <=> UDP-D-galacturonate (R01385, EC 5.1.3.6). Catalysed by UDP-glucuronate 4-epimerase: K9N68_09200.
  4-Amino-5-hydroxymethyl-2-methylpyrimidine => 4-Amino-2-methyl-5-(phosphooxymethyl)pyrimidine. ATP + 4-Amino-5-hydroxymethyl-2-methylpyrimidine <=> ADP + 4-Amino-2-methyl-5-(phosphooxymethyl)pyrimidine (R03471, EC 2.7.1.49). Catalysed by hydroxymethylpyrimidine/phosphomethylpyrimidine kinase: thiD.
  L-Methionine => S-Adenosyl-L-methionine. Orthophosphate + Diphosphate + S-Adenosyl-L-methionine <=> ATP + L-Methionine + H2O (R00177, EC 2.5.1.6). Catalysed by S-adenosylmethionine synthetase: metK (K9N68_20200).
  Nicotinate => Nicotinate D-ribonucleotide. Nicotinate D-ribonucleotide + Diphosphate + ADP + Orthophosphate <=> Nicotinate + 5-Phospho-alpha-D-ribose 1-diphosphate + ATP + H2O + H+ (R01724, EC 6.3.4.21). Catalysed by nicotinate phosphoribosyltransferase: K9N68_23415.
  Cob(I)alamin => Cobamide coenzyme. ATP + Cob(I)alamin <=> Triphosphate + Cobamide coenzyme (R01492, EC 2.5.1.17). Catalysed by cob(I)alamin adenosyltransferase: K9N68_31545; cob(I)alamin adenosyltransferase: K9N68_01570, cobO.
  3-(4-Hydroxyphenyl)pyruvate => Homogentisate. 3-(4-Hydroxyphenyl)pyruvate + Oxygen <=> Homogentisate + CO2 (R02521, EC 1.13.11.27). Catalysed by 4-hydroxyphenylpyruvate dioxygenase: hppD (K9N68_37765).
  L-Cysteine => [Enzyme]-S-sulfanylcysteine. [Enzyme]-cysteine + L-Cysteine <=> [Enzyme]-S-sulfanylcysteine + L-Alanine (R07460, EC 2.8.1.7). Catalysed by cysteine desulfurase: K9N68_12535, K9N68_19230.
  Octanoic acid => [Lipoyl-carrier protein E2]-N6-octanoyl-L-lysine. ATP + Octanoic acid + Lipoyl-carrier protein E2 <=> [Lipoyl-carrier protein E2]-N6-octanoyl-L-lysine + AMP + Diphosphate (R12429, EC 6.3.1.20). Catalysed by lipoate---protein ligase: K9N68_15895.
  THF-polyglutamate <=> THF-polyglutamate. ATP + THF-polyglutamate(n) + L-Glutamate <=> ADP + Orthophosphate + THF-polyglutamate(n+1) (R04241, EC 6.3.2.17). Catalysed by dihydrofolate synthase / folylpolyglutamate synthase: K9N68_16195.

[Other genes on the map]
  folK (K9N68_33665): 2-amino-4-hydroxy-6-hydroxymethyldihydropteridine diphosphokinase [K00950; EC 2.7.6.3]

[Modules complete in this genome]
  Adenine ribonucleotide biosynthesis, IMP => ADP,ATP (M00049)
  Pyrimidine ribonucleotide biosynthesis, UMP => UDP/UTP,CDP/CTP (M00052)
  NAD biosynthesis, aspartate => quinolinate => NAD (M00115)
  Coenzyme A biosynthesis, pantothenate => CoA (M00120)
  Biotin biosynthesis, pimeloyl-ACP/CoA => biotin (M00123)
  Molybdenum cofactor biosynthesis, GTP => molybdenum cofactor (M00880)
